ModelinRefCondition_cys_L_c (bgoli/cbmpy-dev): Fructose and mannose metabolism
Organism: an organism or community that the file does not name
3 reactions.
The model file names no subsystems; reactions are grouped by the subsystem or pathway that their identifiers have in BiGG, VMH, KEGG or MetaCyc, so a group may be only a fragment of its pathway.

1. GDP-L-fucose synthase, EC 1.1.1.271
   H+ + NADPH + GDP-4-dehydro-6-deoxy-D-mannose -> NADP+ + GDP-L-fucose  (cytosol)

2. D-Fructose 1-phosphate D-glyceraldehyde-3-phosphate-lyase, EC 4.1.2.13
   D-Fructose 1-phosphate <-> D-Glyceraldehyde + Dihydroxyacetone phosphate  (cytosol)

3. mannose-1-phosphate guanylyltransferase, EC 2.7.7.13
   H+ + GTP + D-Mannose 1-phosphate -> Diphosphate + GDP-D-mannose  (cytosol)